Pathway: Biosynthesis of cofactors - Francisella tularensis subsp. holarctica VT68
KEGG pathway ftv01240
Organism: Francisella tularensis subsp. holarctica VT68 (Prokaryotes > Bacteria > other Gammaproteobacteria > Francisella)
Genes are placed on KEGG's reference pathway by orthology. The organism may not use every step.
Class: Pathway map

## Pimeloyl-ACP biosynthesis, BioC-BioH pathway, malonyl-ACP => pimeloyl-ACP (module M00572, complete in this genome)
1) Malonyl-[acyl-carrier protein] => Malonyl-[acp] methyl ester. S-Adenosyl-L-methionine + Malonyl-[acyl-carrier protein] <=> S-Adenosyl-L-homocysteine + Malonyl-[acp] methyl ester (R09543, EC 2.1.1.197). Catalysed by malonyl-CoA O-methyltransferase: CH67_1648, CH67_702.
2) Malonyl-[acp] methyl ester => 3-Ketoglutaryl-[acp] methyl ester. Malonyl-[acp] methyl ester + Malonyl-[acyl-carrier protein] <=> 3-Ketoglutaryl-[acp] methyl ester + CO2 + Acyl-carrier protein (R10115, EC 2.3.1.179). Catalysed by 3-oxoacyl-[acyl-carrier-protein] synthase II: fabF (CH67_1492).
3) 3-Ketoglutaryl-[acp] methyl ester => 3-Hydroxyglutaryl-[acp] methyl ester. 3-Ketoglutaryl-[acp] methyl ester + NADPH + H+ <=> 3-Hydroxyglutaryl-[acp] methyl ester + NADP+ (R10116, EC 1.1.1.100). Catalysed by 3-oxoacyl-[acyl-carrier protein] reductase: fabG (CH67_1494), CH67_1618.
4) 3-Hydroxyglutaryl-[acp] methyl ester => Enoylglutaryl-[acp] methyl ester. 3-Hydroxyglutaryl-[acp] methyl ester <=> Enoylglutaryl-[acp] methyl ester + H2O (R10117, EC 4.2.1.59). Catalysed by 3-hydroxyacyl-[acyl-carrier-protein] dehydratase: fabZ (CH67_848).
5) Enoylglutaryl-[acp] methyl ester => Glutaryl-[acp] methyl ester. Enoylglutaryl-[acp] methyl ester + NADPH + H+ <=> Glutaryl-[acp] methyl ester + NADP+ (R10118, EC 1.3.1.10). Catalysed by enoyl-[acyl-carrier protein] reductase I: fabI (CH67_1841).
6) Glutaryl-[acp] methyl ester => 3-Ketopimeloyl-[acp] methyl ester. Glutaryl-[acp] methyl ester + Malonyl-[acyl-carrier protein] <=> 3-Ketopimeloyl-[acp] methyl ester + CO2 + Acyl-carrier protein (R10119, EC 2.3.1.179). Catalysed by 3-oxoacyl-[acyl-carrier-protein] synthase II: fabF.
7) 3-Ketopimeloyl-[acp] methyl ester => 3-Hydroxypimeloyl-[acp] methyl ester. 3-Ketopimeloyl-[acp] methyl ester + NADPH + H+ <=> 3-Hydroxypimeloyl-[acp] methyl ester + NADP+ (R10120, EC 1.1.1.100). Catalysed by 3-oxoacyl-[acyl-carrier protein] reductase: fabG, CH67_1618.
8) 3-Hydroxypimeloyl-[acp] methyl ester => Enoylpimeloyl-[acp] methyl ester. 3-Hydroxypimeloyl-[acp] methyl ester <=> Enoylpimeloyl-[acp] methyl ester + H2O (R10121, EC 4.2.1.59). Catalysed by 3-hydroxyacyl-[acyl-carrier-protein] dehydratase: fabZ.
9) Enoylpimeloyl-[acp] methyl ester => Pimeloyl-[acyl-carrier protein] methyl ester. Enoylpimeloyl-[acp] methyl ester + NADPH + H+ <=> Pimeloyl-[acyl-carrier protein] methyl ester + NADP+ (R10122, EC 1.3.1.10). Catalysed by enoyl-[acyl-carrier protein] reductase I: fabI.
10) Pimeloyl-[acyl-carrier protein] methyl ester => Pimeloyl-[acyl-carrier protein]. Pimeloyl-[acyl-carrier protein] methyl ester + H2O <=> Pimeloyl-[acyl-carrier protein] + Methanol (R09725, EC 3.1.1.85). Catalysed by pimeloyl-[acyl-carrier protein] methyl ester esterase: CH67_1640.

## Pyrimidine ribonucleotide biosynthesis, UMP => UDP/UTP,CDP/CTP (module M00052, complete in this genome)
1) UMP <=> UDP. ATP + UMP <=> ADP + UDP (R00158, EC 2.7.4.22). Catalysed by uridylate kinase: pyrH (CH67_504).
2) UDP <=> UTP. ATP + UDP <=> ADP + UTP (R00156, EC 2.7.4.6). Catalysed by nucleoside-diphosphate kinase: ndk (CH67_1687).
3) UTP => CTP. ATP + UTP + Ammonia <=> ADP + Orthophosphate + CTP (R00571, EC 6.3.4.2). Catalysed by CTP synthase: pyrG (CH67_1688). Alternatively: ATP + UTP + L-Glutamine + H2O <=> ADP + Orthophosphate + CTP + L-Glutamate (R00573, EC 6.3.4.2). Catalysed by CTP synthase: pyrG.
4) CTP <=> CDP. ATP + CDP <=> ADP + CTP (R00570, EC 2.7.4.6). Catalysed by nucleoside-diphosphate kinase: ndk.

## Coenzyme A biosynthesis, pantothenate => CoA (module M00120, complete in this genome)
1) Pantothenate => D-4'-Phosphopantothenate. ATP + Pantothenate <=> ADP + D-4'-Phosphopantothenate (R03018, EC 2.7.1.33). Catalysed by type III pantothenate kinase: coaX (CH67_2071), coaX (CH67_991).
2) D-4'-Phosphopantothenate => (R)-4'-Phosphopantothenoyl-L-cysteine. CTP + D-4'-Phosphopantothenate + L-Cysteine <=> CMP + Diphosphate + (R)-4'-Phosphopantothenoyl-L-cysteine (R04231, EC 6.3.2.5). Catalysed by phosphopantothenoylcysteine decarboxylase / phosphopantothenate---cysteine ligase: coaBC (CH67_1141).
3) (R)-4'-Phosphopantothenoyl-L-cysteine => Pantetheine 4'-phosphate. (R)-4'-Phosphopantothenoyl-L-cysteine <=> Pantetheine 4'-phosphate + CO2 (R03269, EC 4.1.1.36). Catalysed by phosphopantothenoylcysteine decarboxylase / phosphopantothenate---cysteine ligase: coaBC.
4) Pantetheine 4'-phosphate => Dephospho-CoA. ATP + Pantetheine 4'-phosphate <=> Diphosphate + Dephospho-CoA (R03035, EC 2.7.7.3). Catalysed by pantetheine-phosphate adenylyltransferase: coaD (CH67_1706).
5) Dephospho-CoA => CoA. ATP + Dephospho-CoA <=> ADP + CoA (R00130, EC 2.7.1.24). Catalysed by dephospho-CoA kinase: coaE (CH67_593).

## Biotin biosynthesis, pimeloyl-ACP/CoA => biotin (module M00123, complete in this genome)
1) Pimeloyl-[acyl-carrier protein] => 8-Amino-7-oxononanoate. Pimeloyl-[acyl-carrier protein] + L-Alanine <=> 8-Amino-7-oxononanoate + Acyl-carrier protein + CO2 (R10124, EC 2.3.1.47). Catalysed by 8-amino-7-oxononanoate synthase: CH67_1647.
2) New starting compound: Pimeloyl-CoA => 8-Amino-7-oxononanoate. Pimeloyl-CoA + L-Alanine <=> 8-Amino-7-oxononanoate + CoA + CO2 (R03210, EC 2.3.1.47). Catalysed by 8-amino-7-oxononanoate synthase: CH67_1647.
3) 8-Amino-7-oxononanoate => 7,8-Diaminononanoate. S-Adenosyl-L-methionine + 8-Amino-7-oxononanoate <=> S-Adenosyl-4-methylthio-2-oxobutanoate + 7,8-Diaminononanoate (R03231, EC 2.6.1.62). Catalysed by adenosylmethionine---8-amino-7-oxononanoate aminotransferase: bioA (CH67_1645).
4) 7,8-Diaminononanoate => Dethiobiotin. ATP + 7,8-Diaminononanoate + CO2 <=> ADP + Orthophosphate + Dethiobiotin (R03182, EC 6.3.3.3). Catalysed by dethiobiotin synthetase: bioD (CH67_1649).
5) Dethiobiotin => Biotin. Dethiobiotin + Sulfur donor + 2 S-Adenosyl-L-methionine + 2 e- + 2 H+ <=> Biotin + 2 L-Methionine + 2 5'-Deoxyadenosine (R01078, EC 2.8.1.6). Catalysed by biotin synthase: bioB (CH67_1646).

## Adenine ribonucleotide biosynthesis, IMP => ADP,ATP (module M00049, complete in this genome)
1) IMP => N6-(1,2-Dicarboxyethyl)-AMP. GTP + IMP + L-Aspartate <=> GDP + Orthophosphate + N6-(1,2-Dicarboxyethyl)-AMP (R01135, EC 6.3.4.4). Catalysed by adenylosuccinate synthase: purA (CH67_204).
2) N6-(1,2-Dicarboxyethyl)-AMP => AMP. N6-(1,2-Dicarboxyethyl)-AMP <=> Fumarate + AMP (R01083, EC 4.3.2.2). Catalysed by adenylosuccinate lyase: purB (CH67_120).
3) AMP => ADP. ATP + AMP <=> 2 ADP (R00127, EC 2.7.4.3). Catalysed by adenylate kinase: CH67_1127.
4) ADP => ATP. ATP + NDP <=> ADP + Nucleoside triphosphate (R00331, EC 2.7.4.6). Catalysed by nucleoside-diphosphate kinase: ndk.

## Lipoic acid biosynthesis, plants and bacteria, octanoyl-ACP => dihydrolipoyl-E2/H (module M00881, complete in this genome)
1) Octanoyl-[acp] => [Lipoyl-carrier protein E2]-N6-octanoyl-L-lysine. Octanoyl-[acp] + Lipoyl-carrier protein E2 <=> [Lipoyl-carrier protein E2]-N6-octanoyl-L-lysine + Acyl-carrier protein (R12427, EC 2.3.1.181). Catalysed by lipoyl(octanoyl) transferase: lipB (CH67_1403).
2) [Lipoyl-carrier protein E2]-N6-octanoyl-L-lysine => Enzyme N6-(dihydrolipoyl)lysine. [Lipoyl-carrier protein E2]-N6-octanoyl-L-lysine + [Fe-S] cluster scaffold protein carrying a [4Fe-4S]2+ cluster + 2 S-Adenosyl-L-methionine + 2 Reduced [2Fe-2S] ferredoxin + 8 H+ <=> Enzyme N6-(dihydrolipoyl)lysine + [Fe-S] cluster scaffold protein + 2 Hydrogen sulfide + 4 Fe2+ + 2 L-Methionine + 2 5'-Deoxyadenosine + 2 Oxidized [2Fe-2S] ferredoxin (R12423, EC 2.8.1.8). Catalysed by lipoyl synthase: lipA (CH67_1264).
3) From the substrate of step 1: Octanoyl-[acp] => [Glycine cleavage system H]-N6-octanoyl-L-lysine. Octanoyl-[acp] + Glycine cleavage system H <=> [Glycine cleavage system H]-N6-octanoyl-L-lysine + Acyl-carrier protein (R12428, EC 2.3.1.181). Catalysed by lipoyl(octanoyl) transferase: lipB.
4) [Glycine cleavage system H]-N6-octanoyl-L-lysine => Dihydrolipoylprotein. [Glycine cleavage system H]-N6-octanoyl-L-lysine + [Fe-S] cluster scaffold protein carrying a [4Fe-4S]2+ cluster + 2 S-Adenosyl-L-methionine + 2 Reduced [2Fe-2S] ferredoxin + 8 H+ <=> Dihydrolipoylprotein + [Fe-S] cluster scaffold protein + 2 Hydrogen sulfide + 4 Fe2+ + 2 L-Methionine + 2 5'-Deoxyadenosine + 2 Oxidized [2Fe-2S] ferredoxin (R12424, EC 2.8.1.8). Catalysed by lipoyl synthase: lipA.

## Glutathione biosynthesis, glutamate => glutathione (module M00118, complete in this genome)
1) L-Glutamate => gamma-L-Glutamyl-L-cysteine. ATP + L-Glutamate + L-Cysteine <=> ADP + Orthophosphate + gamma-L-Glutamyl-L-cysteine (R00894, EC 6.3.2.2). Catalysed by glutamate---cysteine ligase: gshA (CH67_1681).
2) gamma-L-Glutamyl-L-cysteine => Glutathione. ATP + gamma-L-Glutamyl-L-cysteine + Glycine <=> ADP + Orthophosphate + Glutathione (R00497, EC 6.3.2.3). Catalysed by glutathione synthase: gshB (CH67_1659).

## Heme biosynthesis, plants and bacteria, glutamate => heme (module M00121, partly present)
1) L-Glutamate => L-Glutamyl-tRNA(Glu). tRNA(Glu) + L-Glutamate + ATP <=> L-Glutamyl-tRNA(Glu) + Diphosphate + AMP (R05578, EC 6.1.1.17). Catalysed by glutamyl-tRNA synthetase: gltX (CH67_494).
2) L-Glutamyl-tRNA(Glu) => (S)-4-Amino-5-oxopentanoate. L-Glutamyl-tRNA(Glu) + NADPH + H+ <=> (S)-4-Amino-5-oxopentanoate + tRNA(Glu) + NADP+ (R04109, EC 1.2.1.70). Catalysed by glutamyl-tRNA reductase: hemA (CH67_2136).
3) (S)-4-Amino-5-oxopentanoate => 5-Aminolevulinate. 5-Aminolevulinate <=> (S)-4-Amino-5-oxopentanoate (R02272, EC 5.4.3.8). Catalysed by glutamate-1-semialdehyde 2,1-aminomutase: hemL (CH67_1658).
4) 5-Aminolevulinate => Porphobilinogen. 2 5-Aminolevulinate <=> Porphobilinogen + 2 H2O (R00036, EC 4.2.1.24). Catalysed by porphobilinogen synthase: CH67_2003.
5) Porphobilinogen => Hydroxymethylbilane. 4 Porphobilinogen + H2O <=> Hydroxymethylbilane + 4 Ammonia (R00084, EC 2.5.1.61). Catalysed by hydroxymethylbilane synthase: hemC (CH67_406).
6) Hydroxymethylbilane => Uroporphyrinogen III. Hydroxymethylbilane <=> Uroporphyrinogen III + H2O (R03165, EC 4.2.1.75). Catalysed by uroporphyrinogen-III synthase: CH67_972.
7) Uroporphyrinogen III => Coproporphyrinogen III. Uroporphyrinogen III <=> Coproporphyrinogen III + 4 CO2 (R03197, EC 4.1.1.37). Catalysed by uroporphyrinogen decarboxylase: hemE (CH67_82).
8) Coproporphyrinogen III => Protoporphyrinogen IX. Coproporphyrinogen III + Oxygen <=> Protoporphyrinogen IX + 2 CO2 + 2 H2O (R03220, EC 1.3.3.3). Catalysed by coproporphyrinogen III oxidase: CH67_1364.
9) Protoporphyrinogen IX => Protoporphyrin. Reaction R03222 or R09489 or R12605. No gene is listed for this step.
10) Protoporphyrin => Heme. Protoporphyrin + Fe2+ <=> Heme + 2 H+ (R00310, EC 4.98.1.1). Catalysed by protoporphyrin/coproporphyrin ferrochelatase: hemH (CH67_1156).

## Riboflavin biosynthesis, plants and bacteria, GTP => riboflavin/FMN/FAD (module M00125, partly present)
1) GTP => 2,5-Diamino-6-(5-phospho-D-ribosylamino)pyrimidin-4(3H)-one. GTP + 4 H2O <=> Formate + 2,5-Diamino-6-(5-phospho-D-ribosylamino)pyrimidin-4(3H)-one + 2 Orthophosphate (R00425, EC 3.5.4.25). Catalysed by 3,4-dihydroxy 2-butanone 4-phosphate synthase / GTP cyclohydrolase II: ribB (CH67_332).
2) 2,5-Diamino-6-(5-phospho-D-ribosylamino)pyrimidin-4(3H)-one => 5-Amino-6-(5'-phosphoribosylamino)uracil. 2,5-Diamino-6-(5-phospho-D-ribosylamino)pyrimidin-4(3H)-one + H2O <=> 5-Amino-6-(5'-phosphoribosylamino)uracil + Ammonia (R03459, EC 3.5.4.26). Catalysed by diaminohydroxyphosphoribosylaminopyrimidine deaminase / 5-amino-6-(5-phosphoribosylamino)uracil reductase: ribD (CH67_334).
3) 5-Amino-6-(5'-phosphoribosylamino)uracil => 5-Amino-6-(5'-phospho-D-ribitylamino)uracil. 5-Amino-6-(5'-phospho-D-ribitylamino)uracil + NADP+ <=> 5-Amino-6-(5'-phosphoribosylamino)uracil + NADPH + H+ (R03458, EC 1.1.1.193). Catalysed by diaminohydroxyphosphoribosylaminopyrimidine deaminase / 5-amino-6-(5-phosphoribosylamino)uracil reductase: ribD.
4) 5-Amino-6-(5'-phospho-D-ribitylamino)uracil => 5-Amino-6-(1-D-ribitylamino)uracil. Reaction R07280. No gene is listed for this step.
5) New starting compound: D-Ribulose 5-phosphate => L-3,4-Dihydroxybutan-2-one 4-phosphate. D-Ribulose 5-phosphate <=> L-3,4-Dihydroxybutan-2-one 4-phosphate + Formate (R07281, EC 4.1.99.12). Catalysed by 3,4-dihydroxy 2-butanone 4-phosphate synthase / GTP cyclohydrolase II: ribB.
6) 5-Amino-6-(1-D-ribitylamino)uracil + L-3,4-Dihydroxybutan-2-one 4-phosphate => 6,7-Dimethyl-8-(D-ribityl)lumazine. 5-Amino-6-(1-D-ribitylamino)uracil + L-3,4-Dihydroxybutan-2-one 4-phosphate <=> 6,7-Dimethyl-8-(D-ribityl)lumazine + 2 H2O + Orthophosphate (R04457, EC 2.5.1.78). Catalysed by 6,7-dimethyl-8-ribityllumazine synthase: ribH (CH67_331).
7) 6,7-Dimethyl-8-(D-ribityl)lumazine => Riboflavin. 2 6,7-Dimethyl-8-(D-ribityl)lumazine <=> Riboflavin + 5-Amino-6-(1-D-ribitylamino)uracil (R00066, EC 2.5.1.9). Catalysed by riboflavin synthase: ribE (CH67_333).
8) Riboflavin => FMN. ATP + Riboflavin <=> ADP + FMN (R00549, EC 2.7.1.26). Catalysed by riboflavin kinase / FMN adenylyltransferase: ribF (CH67_727).
9) FMN => FAD. ATP + FMN <=> Diphosphate + FAD (R00161, EC 2.7.7.2). Catalysed by riboflavin kinase / FMN adenylyltransferase: ribF.

## Ubiquinone biosynthesis, prokaryotes, chorismate (+ polyprenyl-PP) => ubiquinol (module M00117, partly present)
1) Chorismate <=> 4-Hydroxybenzoate. 4-Hydroxybenzoate + Pyruvate <=> Chorismate (R01302, EC 4.1.3.40). Catalysed by chorismate lyase: CH67_644.
2) 4-Hydroxybenzoate + all-trans-Polyprenyl diphosphate => 4-Hydroxy-3-polyprenylbenzoate. all-trans-Polyprenyl diphosphate + 4-Hydroxybenzoate <=> 4-Hydroxy-3-polyprenylbenzoate + Diphosphate (R05000, EC 2.5.1.39). Catalysed by 4-hydroxybenzoate polyprenyltransferase: ubiA (CH67_643).
3) 4-Hydroxy-3-polyprenylbenzoate => 2-Polyprenylphenol. Reaction R04985. No gene is listed for this step.
4) 2-Polyprenylphenol => 2-Polyprenyl-6-hydroxyphenol. 2-Polyprenylphenol + NADPH + H+ + Oxygen <=> 2-Polyprenyl-6-hydroxyphenol + NADP+ + H2O (R08768, EC 1.14.13.240). Catalysed by 2-polyprenylphenol 6-hydroxylase: CH67_1052.
5) 2-Polyprenyl-6-hydroxyphenol => 2-Polyprenyl-6-methoxyphenol. 2-Polyprenyl-6-hydroxyphenol + S-Adenosyl-L-methionine <=> 2-Polyprenyl-6-methoxyphenol + S-Adenosyl-L-homocysteine (R08769, EC 2.1.1.222). Catalysed by 2-polyprenyl-6-hydroxyphenyl methylase / 3-demethylubiquinone-9 3-methyltransferase: ubiG (CH67_2042).
6) 2-Polyprenyl-6-methoxyphenol => 2-Methoxy-6-all-trans-polyprenyl-1,4-benzoquinol. 2-Polyprenyl-6-methoxyphenol + Oxygen <=> 2-Methoxy-6-all-trans-polyprenyl-1,4-benzoquinol + H2O (R12658, EC 1.14.13.-). Catalysed by 2-octaprenyl-6-methoxyphenol hydroxylase: CH67_1051.
7) 2-Methoxy-6-all-trans-polyprenyl-1,4-benzoquinol => 5-Methoxy-2-methyl-3-(all-trans-polyprenyl)benzene-1,4-diol. S-Adenosyl-L-methionine + 2-Methoxy-6-all-trans-polyprenyl-1,4-benzoquinol <=> S-Adenosyl-L-homocysteine + 5-Methoxy-2-methyl-3-(all-trans-polyprenyl)benzene-1,4-diol (R09737, EC 2.1.1.201). Catalysed by demethylmenaquinone methyltransferase / 2-methoxy-6-polyprenyl-1,4-benzoquinol methylase: CH67_696.
8) 5-Methoxy-2-methyl-3-(all-trans-polyprenyl)benzene-1,4-diol => 3-Demethylubiquinol. 5-Methoxy-2-methyl-3-(all-trans-polyprenyl)benzene-1,4-diol + Reduced acceptor + Oxygen <=> 3-Demethylubiquinol + Acceptor + H2O (R12067, EC 1.14.99.60). Catalysed by 3-demethoxyubiquinol 3-hydroxylase: CH67_1329.
9) 3-Demethylubiquinol => Ubiquinol. S-Adenosyl-L-methionine + 3-Demethylubiquinol <=> S-Adenosyl-L-homocysteine + Ubiquinol (R12657, EC 2.1.1.64). Catalysed by 2-polyprenyl-6-hydroxyphenyl methylase / 3-demethylubiquinone-9 3-methyltransferase: ubiG.

## Tetrahydrofolate biosynthesis, mediated by ribA and trpF, GTP => THF (module M00840, partly present)
1) GTP => 2,5-Diamino-6-(5-phospho-D-ribosylamino)pyrimidin-4(3H)-one. Reaction R00425 (ribB), as in step 1 of module M00125.
2) 2,5-Diamino-6-(5-phospho-D-ribosylamino)pyrimidin-4(3H)-one => Dihydroneopterin phosphate. Reaction R11072. No gene is listed for this step.
3) Dihydroneopterin phosphate => 7,8-Dihydroneopterin. Reaction R04621. No gene is listed for this step.
4) 7,8-Dihydroneopterin => 6-(Hydroxymethyl)-7,8-dihydropterin. 7,8-Dihydroneopterin <=> Glycolaldehyde + 6-(Hydroxymethyl)-7,8-dihydropterin (R03504, EC 4.1.2.25). Catalysed by 7,8-dihydroneopterin aldolase/epimerase/oxygenase: CH67_1638.
5) 6-(Hydroxymethyl)-7,8-dihydropterin => 6-Hydroxymethyl-7,8-dihydropterin diphosphate. ATP + 6-(Hydroxymethyl)-7,8-dihydropterin <=> AMP + 6-Hydroxymethyl-7,8-dihydropterin diphosphate (R03503, EC 2.7.6.3). Catalysed by 2-amino-4-hydroxy-6-hydroxymethyldihydropteridine diphosphokinase / dihydropteroate synthase: folK (CH67_1639).
6) From the product of step 4: 6-(Hydroxymethyl)-7,8-dihydropterin => Dihydropteroate. 6-(Hydroxymethyl)-7,8-dihydropterin + 4-Aminobenzoate <=> Dihydropteroate + H2O (R03066, EC 2.5.1.15). Catalysed by 2-amino-4-hydroxy-6-hydroxymethyldihydropteridine diphosphokinase / dihydropteroate synthase: folK.
7) From the product of step 5: 6-Hydroxymethyl-7,8-dihydropterin diphosphate => Dihydropteroate. 6-Hydroxymethyl-7,8-dihydropterin diphosphate + 4-Aminobenzoate <=> Diphosphate + Dihydropteroate (R03067, EC 2.5.1.15). Catalysed by 2-amino-4-hydroxy-6-hydroxymethyldihydropteridine diphosphokinase / dihydropteroate synthase: folK.
8) Dihydropteroate => Dihydrofolate. ATP + Dihydropteroate + L-Glutamate <=> ADP + Orthophosphate + Dihydrofolate (R02237, EC 6.3.2.12, 6.3.2.17). Catalysed by dihydrofolate synthase / folylpolyglutamate synthase: folC (CH67_1685).
9) Dihydrofolate <=> Tetrahydrofolate. Tetrahydrofolate + NAD+ <=> Dihydrofolate + NADH + H+ (R00936, EC 1.5.1.3). Catalysed by dihydrofolate reductase: dfrA (CH67_501). Alternatively: Tetrahydrofolate + NADP+ <=> Dihydrofolate + NADPH + H+ (R00939, EC 1.5.1.3). Catalysed by dihydrofolate reductase: dfrA.

## De novo pyrimidine biosynthesis, glutamine (+ PRPP) => UMP (module M00051, partly present)
1) L-Glutamine => Carbamoyl phosphate. 2 ATP + L-Glutamine + HCO3- + H2O <=> 2 ADP + Orthophosphate + L-Glutamate + Carbamoyl phosphate (R00575, EC 6.3.5.5). Catalysed by carbamoyl-phosphate synthase large subunit: carB (CH67_284); carbamoyl-phosphate synthase small subunit: carA (CH67_285).
2) Carbamoyl phosphate => N-Carbamoyl-L-aspartate. Carbamoyl phosphate + L-Aspartate <=> Orthophosphate + N-Carbamoyl-L-aspartate (R01397, EC 2.1.3.2). Catalysed by aspartate carbamoyltransferase catalytic subunit: pyrB (CH67_283).
3) N-Carbamoyl-L-aspartate => (S)-Dihydroorotate. (S)-Dihydroorotate + H2O <=> N-Carbamoyl-L-aspartate (R01993, EC 3.5.2.3). Catalysed by dihydroorotase: CH67_289.
4) (S)-Dihydroorotate => Orotate. (S)-Dihydroorotate + Quinone <=> Orotate + Hydroquinone (R01868, EC 1.3.5.2). Catalysed by dihydroorotate dehydrogenase: CH67_302.
5) Orotate + 5-Phospho-alpha-D-ribose 1-diphosphate => Orotidine 5'-phosphate. Orotidine 5'-phosphate + Diphosphate <=> Orotate + 5-Phospho-alpha-D-ribose 1-diphosphate (R01870, EC 2.4.2.10). Catalysed by orotate phosphoribosyltransferase: pyrE (CH67_813).
6) Orotidine 5'-phosphate => UMP. Orotidine 5'-phosphate <=> UMP + CO2 (R00965, EC 4.1.1.23). Catalysed by orotidine-5'-phosphate decarboxylase: pyrF (CH67_301).

## NAD biosynthesis, aspartate => quinolinate => NAD (module M00115, partly present)
1) L-Aspartate => Iminoaspartate. L-Aspartate + Oxygen <=> Iminoaspartate + Hydrogen peroxide (R00481, EC 1.4.3.16). Catalysed by L-aspartate oxidase: nadB (CH67_1778).
2) Iminoaspartate => Quinolinate. Quinolinate + 2 H2O + Orthophosphate <=> Iminoaspartate + Glycerone phosphate (R04292, EC 2.5.1.72). Catalysed by quinolinate synthase: nadA (CH67_1780).
3) Quinolinate => Nicotinate D-ribonucleotide. Nicotinate D-ribonucleotide + Diphosphate + CO2 <=> Quinolinate + 5-Phospho-alpha-D-ribose 1-diphosphate (R03348, EC 2.4.2.19). Catalysed by nicotinate-nucleotide pyrophosphorylase (carboxylating): nadC (CH67_1779).
4) Nicotinate D-ribonucleotide => Deamino-NAD+. Reaction R03005. No gene is listed for this step.
5) Deamino-NAD+ => NAD+. ATP + Deamino-NAD+ + Ammonia <=> AMP + Diphosphate + NAD+ (R00189, EC 6.3.1.5). Catalysed by NAD+ synthase: nadE (CH67_1008).

## Pantothenate biosynthesis, valine/L-aspartate => pantothenate (module M00119, partly present)
1) L-Valine <=> 3-Methyl-2-oxobutanoic acid. L-Valine + 2-Oxoglutarate <=> 3-Methyl-2-oxobutanoic acid + L-Glutamate (R01214, EC 2.6.1.42). Catalysed by branched-chain amino acid aminotransferase: ilvE (CH67_394).
2) 3-Methyl-2-oxobutanoic acid => 2-Dehydropantoate. 5,10-Methylenetetrahydrofolate + 3-Methyl-2-oxobutanoic acid + H2O <=> Tetrahydrofolate + 2-Dehydropantoate (R01226, EC 2.1.2.11). Catalysed by 3-methyl-2-oxobutanoate hydroxymethyltransferase: panB (CH67_994).
3) 2-Dehydropantoate => (R)-Pantoate. Reaction R02472. No gene is listed for this step.
4) New starting compound: L-Aspartate => beta-Alanine. L-Aspartate <=> beta-Alanine + CO2 (R00489, EC 4.1.1.11). Catalysed by aspartate 1-decarboxylase: panD (CH67_992).
5) (R)-Pantoate + beta-Alanine => Pantothenate. ATP + (R)-Pantoate + beta-Alanine <=> AMP + Diphosphate + Pantothenate (R02473, EC 6.3.2.1). Catalysed by pantoate--beta-alanine ligase: panC (CH67_993).

## C1-unit interconversion, prokaryotes (module M00140, partly present)
1) Tetrahydrofolate => 5,10-Methylenetetrahydrofolate. 5,10-Methylenetetrahydrofolate + Glycine + H2O <=> Tetrahydrofolate + L-Serine (R00945, EC 2.1.2.1). Catalysed by glycine hydroxymethyltransferase: CH67_1027.
2) 5,10-Methylenetetrahydrofolate <=> 5,10-Methenyltetrahydrofolate. 5,10-Methylenetetrahydrofolate + NADP+ <=> 5,10-Methenyltetrahydrofolate + NADPH (R01220, EC 1.5.1.5). Catalysed by methylenetetrahydrofolate dehydrogenase (NADP+) / methenyltetrahydrofolate cyclohydrolase: folD (CH67_684).
3) 5,10-Methenyltetrahydrofolate <=> 10-Formyltetrahydrofolate. 5,10-Methenyltetrahydrofolate + H2O <=> 10-Formyltetrahydrofolate + H+ (R01655, EC 3.5.4.9). Catalysed by methylenetetrahydrofolate dehydrogenase (NADP+) / methenyltetrahydrofolate cyclohydrolase: folD.
4) 10-Formyltetrahydrofolate => Tetrahydrofolate. Reaction R00943. No gene is listed for this step.

## Further reactions
  Demethylmenaquinol => Menaquinol. Demethylmenaquinol + S-Adenosyl-L-methionine <=> Menaquinol + S-Adenosyl-L-homocysteine (R09736, EC 2.1.1.163). Catalysed by demethylmenaquinone methyltransferase / 2-methoxy-6-polyprenyl-1,4-benzoquinol methylase: CH67_696.
  Coproporphyrin III => Fe-coproporphyrin III. Fe-coproporphyrin III + 2 H+ <=> Coproporphyrin III + Fe2+ (R11329, EC 4.99.1.9). Catalysed by protoporphyrin/coproporphyrin ferrochelatase: hemH.
  D-Fructose 6-phosphate => D-Mannose 6-phosphate. D-Mannose 6-phosphate <=> D-Fructose 6-phosphate (R00772, EC 5.3.1.8). Catalysed by mannose-6-phosphate isomerase: CH67_672.
  D-Glucose 1-phosphate => UDP-glucose. UTP + D-Glucose 1-phosphate <=> Diphosphate + UDP-glucose (R00289, EC 2.7.7.9). Catalysed by UTP--glucose-1-phosphate uridylyltransferase: galU (CH67_1737).
  2-Oxo-3-hydroxy-4-phosphobutanoate <=> O-Phospho-4-hydroxy-L-threonine. O-Phospho-4-hydroxy-L-threonine + 2-Oxoglutarate <=> 2-Oxo-3-hydroxy-4-phosphobutanoate + L-Glutamate (R05085, EC 2.6.1.52). Catalysed by phosphoserine aminotransferase: CH67_1360.
  Thiamine => Thiamin diphosphate. ATP + Thiamine <=> AMP + Thiamin diphosphate (R00619, EC 2.7.6.2). Catalysed by thiamine pyrophosphokinase: CH67_1873.
  6-Amino-6-deoxyfutalosine => Dehypoxanthine futalosine. 6-Amino-6-deoxyfutalosine + H2O <=> Dehypoxanthine futalosine + Adenine (R10668, EC 3.2.2.30). Catalysed by adenosylhomocysteine/aminodeoxyfutalosine nucleosidase: mtnN (CH67_765).
  8-Amino-7-(carboxyamino)nonanoate => Dethiobiotin. 8-Amino-7-(carboxyamino)nonanoate + ATP <=> Dethiobiotin + ADP + Orthophosphate (R12934, EC 6.3.3.3). Catalysed by dethiobiotin synthetase: bioD.
  D-Ribose 5-phosphate + D-Glyceraldehyde 3-phosphate + L-Glutamine => Pyridoxal phosphate. D-Ribose 5-phosphate + D-Glyceraldehyde 3-phosphate + L-Glutamine <=> Pyridoxal phosphate + L-Glutamate + 3 H2O + Orthophosphate (R10089, EC 4.3.3.6). Catalysed by pyridoxal 5'-phosphate synthase pdxS subunit: CH67_1945; pyridoxal 5'-phosphate synthase pdxT subunit: pdxT (CH67_1944).
  Chorismate => 4-Amino-4-deoxychorismate. Chorismate + L-Glutamine <=> 4-Amino-4-deoxychorismate + L-Glutamate (R01716, EC 2.6.1.85). Catalysed by para-aminobenzoate synthetase / 4-amino-4-deoxychorismate lyase: pabB (CH67_1636).
  4-Amino-4-deoxychorismate => 4-Aminobenzoate. 4-Amino-4-deoxychorismate <=> 4-Aminobenzoate + Pyruvate (R05553, EC 4.1.3.38). Catalysed by para-aminobenzoate synthetase / 4-amino-4-deoxychorismate lyase: pabB.
  Phylloquinone => Phylloquinol. Phylloquinone + NADH + H+ <=> Phylloquinol + NAD+ (R03816, EC 1.6.5.2). Catalysed by NAD(P)H dehydrogenase (quinone): CH67_1006, wrbA (CH67_214).
  Heme => Heme O. Heme + H2O + trans,trans-Farnesyl diphosphate <=> Heme O + Diphosphate (R07411, EC 2.5.1.141). Catalysed by heme o synthase: cyoE (CH67_471).
  GTP => 7,8-Dihydroneopterin 3'-triphosphate. GTP + H2O <=> 7,8-Dihydroneopterin 3'-triphosphate + Formate (R00424, EC 3.5.4.16). Catalysed by GTP cyclohydrolase IA: CH67_1626.
  Menaquinone => Menaquinol. Menaquinone + H+ + NADH <=> Menaquinol + NAD+ (R02964, EC 1.6.5.2). Catalysed by NAD(P)H dehydrogenase (quinone): CH67_1006, wrbA.
  NAD+ => NADP+. ATP + NAD+ <=> ADP + NADP+ (R00104, EC 2.7.1.23). Catalysed by NAD+ kinase: CH67_942.
  Dihydrofolate <=> Folate. Dihydrofolate + NAD+ <=> Folate + NADH + H+ (R02235, EC 1.5.1.3). Catalysed by dihydrofolate reductase: dfrA.
  Folate => Tetrahydrofolate. Tetrahydrofolate + 2 NAD+ <=> Folate + 2 NADH + 2 H+ (R00937, EC 1.5.1.3). Catalysed by dihydrofolate reductase: dfrA.
  Tetrahydrofolate <=> THF-L-glutamate. ATP + Tetrahydrofolate + L-Glutamate <=> ADP + Orthophosphate + THF-L-glutamate (R00942, EC 6.3.2.17). Catalysed by dihydrofolate synthase / folylpolyglutamate synthase: folC.
  Folate => Tetrahydrofolate. Tetrahydrofolate + 2 NADP+ <=> Folate + 2 NADPH + 2 H+ (R00940, EC 1.5.1.3). Catalysed by dihydrofolate reductase: dfrA.
  Dihydrofolate <=> Folate. Dihydrofolate + NADP+ <=> Folate + NADPH + H+ (R02236, EC 1.5.1.3). Catalysed by dihydrofolate reductase: dfrA.
  Enzyme N6-(dihydrolipoyl)lysine <=> Enzyme N6-(lipoyl)lysine. Enzyme N6-(dihydrolipoyl)lysine + NAD+ <=> Enzyme N6-(lipoyl)lysine + NADH + H+ (R07618, EC 1.8.1.4). Catalysed by dihydrolipoyl dehydrogenase: lpdA (CH67_597).
  Pyridoxal <=> Pyridoxal phosphate. ATP + Pyridoxal <=> ADP + Pyridoxal phosphate (R00174, EC 2.7.1.35). Catalysed by pyridoxine kinase: CH67_474.
  L-Methionine => S-Adenosyl-L-methionine. Orthophosphate + Diphosphate + S-Adenosyl-L-methionine <=> ATP + L-Methionine + H2O (R00177, EC 2.5.1.6). Catalysed by S-adenosylmethionine synthetase: metK (CH67_2153).
  Pyridoxine <=> Pyridoxine phosphate. ATP + Pyridoxine <=> ADP + Pyridoxine phosphate (R01909, EC 2.7.1.35). Catalysed by pyridoxine kinase: CH67_474.
  L-Cysteine => [Enzyme]-S-sulfanylcysteine. [Enzyme]-cysteine + L-Cysteine <=> [Enzyme]-S-sulfanylcysteine + L-Alanine (R07460, EC 2.8.1.7). Catalysed by cysteine desulfurase: CH67_1043.
  Octanoic acid => [Lipoyl-carrier protein E2]-N6-octanoyl-L-lysine. ATP + Octanoic acid + Lipoyl-carrier protein E2 <=> [Lipoyl-carrier protein E2]-N6-octanoyl-L-lysine + AMP + Diphosphate (R12429, EC 6.3.1.20). Catalysed by lipoate---protein ligase: CH67_1304.
  7,8-Dihydrobiopterin => Tetrahydrobiopterin. Tetrahydrobiopterin + NADP+ <=> 7,8-Dihydrobiopterin + NADPH + H+ (R11765, EC 1.5.1.3). Catalysed by dihydrofolate reductase: dfrA.
  THF-polyglutamate <=> THF-polyglutamate. ATP + THF-polyglutamate(n) + L-Glutamate <=> ADP + Orthophosphate + THF-polyglutamate(n+1) (R04241, EC 6.3.2.17). Catalysed by dihydrofolate synthase / folylpolyglutamate synthase: folC.

## Modules complete in this genome
  Adenine ribonucleotide biosynthesis, IMP => ADP,ATP (M00049)
  Pyrimidine ribonucleotide biosynthesis, UMP => UDP/UTP,CDP/CTP (M00052)
  Glutathione biosynthesis, glutamate => glutathione (M00118)
  Coenzyme A biosynthesis, pantothenate => CoA (M00120)
  Biotin biosynthesis, pimeloyl-ACP/CoA => biotin (M00123)
  Pimeloyl-ACP biosynthesis, BioC-BioH pathway, malonyl-ACP => pimeloyl-ACP (M00572)
  Lipoic acid biosynthesis, plants and bacteria, octanoyl-ACP => dihydrolipoyl-E2/H (M00881)
  Pyridoxal phosphate biosynthesis, R5P + glyceraldehyde-3P + glutamine => pyridoxal-P (M00916)
